Path2Models BMID000000140810: Riboflavin metabolism
Organism: Vibrio cholerae O1 str. 2010EL-1786
11 reactions and 8 genes.
The model assigns no subsystems; reactions are grouped by the KEGG pathway of their KEGG reaction, so a group may be only a fragment of its pathway. Arrows are two-way because the pipeline did not curate directions.

1. ATP:FMN adenylyltransferase, EC 2.7.7.2
   H(+) + ATP + flavin mononucleotide ⇌ diphosphate(3-) + FAD  (intracellular)
   Genes: Vch1786_I0185
   KEGG R00161

2. GTP 7,8-8,9-dihydrolase (diphosphate-forming), EC 3.5.4.25
   3 H2O + GTP ⇌ 2 H(+) + diphosphate(3-) + formate + 2,5-diamino-4-hydroxy-6-(5-phosphonatoribosylamino)pyrimidine(3-)  (intracellular)
   Genes: Vch1786_I0767 or Vch1786_I1761
   KEGG R00425

3. 2,5-Diamino-6-hydroxy-4-(5-phosphoribosylamino)-pyrimidine 2-aminohydrolase, EC 3.5.4.26
   H(+) + H2O + 2,5-diamino-4-hydroxy-6-(5-phosphonatoribosylamino)pyrimidine(3-) ⇌ NH4(+) + 5-amino-6-(5-phospho-D-ribosylamino)uracil  (intracellular)
   Genes: Vch1786_I1763
   KEGG R03459

4. 5-amino-6-(5-phosphoribitylamino)uracil:NADP+ 1'-oxidoreductase, EC 1.1.1.193
   H(+) + 5-amino-6-(5-phospho-D-ribosylamino)uracil + NADPH ⇌ 5-amino-6-(5-phospho-D-ribitylamino)uracil + NADP(+)  (intracellular)
   Genes: Vch1786_I1763
   KEGG R03458

5. FMNH2:NADP+ oxidoreductase, EC 1.5.1.-, 1.5.1.29, 1.5.1.38, 1.5.1.39
   2 H(+) + flavin mononucleotide + NADPH ⇌ FMNH2 + NADP(+)  (intracellular)
   Genes: Vch1786_I2595
   KEGG R05706

6. FMNH2:NAD+ oxidoreductase, EC 1.5.1.-, 1.5.1.29, 1.5.1.39, 1.5.1.41, 1.5.1.42
   2 H(+) + NADH(2-) + flavin mononucleotide ⇌ FMNH2 + NAD(+)  (intracellular)
   Genes: Vch1786_I2595
   KEGG R05705

7. D-ribulose 5-phosphate formate-lyase (L-3,4-dihydroxybutan-2-one 4-phosphate-forming), EC 4.1.99.12
   H(+) + 1-deoxy-L-glycero-tetrulose 4-phosphate + formate ⇌ D-ribulose 5-phosphate(2-)  (intracellular)
   Genes: Vch1786_I1761 or Vch1786_II0746
   KEGG R07281

8. ATP:riboflavin 5'-phosphotransferase, EC 2.7.1.26
   H(+) + flavin mononucleotide + ADP ⇌ riboflavin + ATP  (intracellular)
   Genes: Vch1786_I0185
   KEGG R00549

9. 6,7-Dimethyl-8-(1-D-ribityl)lumazine:6,7-dimethyl-8-(1-D-ribityl)lumazine 2,3-butanediyltransferase, EC 2.5.1.9
   H(+) + riboflavin + 5-amino-6-(D-ribitylamino)uracil ⇌ H(+) + 2 6,7-dimethyl-8-(1-D-ribityl)lumazine  (intracellular)
   Genes: Vch1786_I1762
   KEGG R00066

10. 5-amino-6-(D-ribitylamino)uracil butanedionetransferase, EC 2.5.1.78, 2.5.1.9
   H(+) + 6,7-dimethyl-8-(1-D-ribityl)lumazine + 2 H2O + phosphate ⇌ H(+) + 1-deoxy-L-glycero-tetrulose 4-phosphate + 5-amino-6-(D-ribitylamino)uracil  (intracellular)
   Genes: Vch1786_I1760
   KEGG R04457

11. CTP:riboflavin 5'-phosphotransferase, EC 2.7.1.161
   H(+) + CDP + flavin mononucleotide ⇌ riboflavin + CTP(3-)  (intracellular)
   Genes: Vch1786_I0185
   KEGG R08574

Genes: Vch1786_I1761, Vch1786_II0746, Vch1786_I0185, Vch1786_I0767, Vch1786_I1763, Vch1786_I1760, Vch1786_I1762, Vch1786_I2595